One subsystem of SRR9206247.asm1 (Gibbons-Lab/2021_microbiome_course_data), a genome-scale metabolic model of an organism or community that the file does not name: 41 reactions and 18 genes.
The model file names no subsystems; reactions are grouped by the subsystem or pathway that their identifiers have in BiGG, VMH, KEGG or MetaCyc, so a group may be only a fragment of its pathway.

1. Adenylate kinase (Inorganic triphosphate), EC 2.7.4.3
   AMP + Inorganic triphosphate <=> ADP + Diphosphate  (cytosol)
   Genes: k141_105_105
   MetaNetX MNXR95451

2. Adenylate kinase (Inorganic triphosphate)
   AMP + Inorganic triphosphate <=> ADP + Diphosphate  (cytosol)
   Genes: k141_105_105

3. NCAIR synthetase and NCAIR mutase
   5-amino-1-(5-phospho-D-ribosyl)imidazole + ATP + Bicarbonate => 5-amino-1-(5-phospho-D-ribosyl)imidazole-4-carboxylate + ADP + H+ + Phosphate  (cytosol)
   Genes: k141_32_35

4. Aspartate carbamoyltransferase
   L-Aspartate + Carbamoyl phosphate => N-Carbamoyl-L-aspartate + H+ + Phosphate  (cytosol)
   Genes: k141_166_44

5. ATP pyridoxal 5'-phosphotransferase
   ATP + Pyridoxamine => ADP + Pyridoxamine 5'-phosphate + H+  (cytosol)
   Genes: k141_175_24

6. DTTP cytidine 5'-phosphotransferase
   Cytidine + DTTP <=> CMP + DTDP + H+  (cytosol)
   Genes: k141_127_59

7. CMP deaminase, EC 3.5.4.12
   CMP + H2O + H+ => Ammonium + UMP  (cytosol)
   Genes: k141_146_31 or k141_47_108
   MetaNetX MNXR96803

8. CTP synthase  NH3, EC 6.3.4.2
   ATP + Ammonium + UTP => ADP + CTP + 2 H+ + Phosphate  (cytosol)
   Genes: k141_191_62
   Rhea 16597, 16598; KEGG R00571; MetaNetX MNXR96944

9. Cytidine kinase (ATP)
   ATP + Cytidine => ADP + CMP + H+  (cytosol)
   Genes: k141_127_59

10. Cytidine kinase (GTP)
   Cytidine + GTP => CMP + GDP + H+  (cytosol)
   Genes: k141_127_59

11. Cytidylate kinase (dCMP,dGTP)
   Cytidine + DGTP <=> CMP + DGDP + H+  (cytosol)
   Genes: k141_127_59

12. DATP cytidine 5'-phosphotransferase
   Cytidine + DATP => CMP + DADP + H+  (cytosol)
   Genes: k141_127_59

13. DATP uridine 5'-phosphotransferase
   DATP + Uridine => DADP + UMP + H+  (cytosol)
   Genes: k141_127_59

14. DCTP cytidine 5'-phosphotransferase
   Cytidine + DCTP => CMP + DCDP + H+  (cytosol)
   Genes: k141_127_59

15. DGTP uridine 5'-phosphotransferase
   DGTP + Uridine => DGDP + UMP + H+  (cytosol)
   Genes: k141_127_59

16. Dihydoorotic acid dehydrogenase NAD
   (S)-Dihydroorotate + NAD+ => H+ + NADH + Orotate  (cytosol)
   Genes: k141_101_5 and k141_101_6

17. Deoxyribokinase
   ATP + Deoxyribose => 2-Deoxy-D-ribose 5-phosphate + ADP + H+  (cytosol)
   Genes: k141_96_59

18. DTTP uridine 5'-phosphotransferase
   DTTP + Uridine => DTDP + UMP + H+  (cytosol)
   Genes: k141_127_59

19. DUTP cytidine 5'-phosphotransferase
   Cytidine + DUTP => CMP + DUDP + H+  (cytosol)
   Genes: k141_127_59

20. DUTP diphosphatase
   DUTP + H2O => DUMP + Diphosphate + H+  (cytosol)
   Genes: k141_154_79

21. 5'-nucleotidase (dUMP)
   DUMP + H2O => Deoxyuridine + Phosphate  (cytosol)
   Genes: k141_130_89 or k141_32_12

22. Deoxyuridine kinase (ATP:Deoxyuridine)
   ATP + Deoxyuridine => ADP + DUMP + H+  (cytosol)
   Genes: k141_130_89

23. Deoxyuridine phosphorylase
   Deoxyuridine + Phosphate <=> 2-Deoxy-D-ribose 1-phosphate + Uracil  (cytosol)
   Genes: k141_71_37

24. Purine-nucleoside phosphorylase (Deoxyadenosine)
   Deoxyadenosine + Phosphate <=> 2-Deoxy-D-ribose 1-phosphate + Adenine  (cytosol)
   Genes: k141_71_37

25. Purine-nucleoside phosphorylase (Deoxyguanosine)
   Deoxyguanosine + Phosphate <=> 2-Deoxy-D-ribose 1-phosphate + Guanine  (cytosol)
   Genes: k141_71_37

26. Purine-nucleoside phosphorylase (Deoxyinosine)
   Deoxyinosine + Phosphate <=> 2-Deoxy-D-ribose 1-phosphate + Hypoxanthine  (cytosol)
   Genes: k141_71_37

27. Purine-nucleoside phosphorylase (Inosine)
   Inosine + Phosphate <=> Hypoxanthine + Alpha-D-Ribose 1-phosphate  (cytosol)
   Genes: k141_71_37

28. Purine-nucleoside phosphorylase (Adenosine)
   Adenosine + Phosphate <=> Adenine + Alpha-D-Ribose 1-phosphate  (cytosol)
   Genes: k141_71_37

29. Purine-nucleoside phosphorylase (Xanthosine)
   Phosphate + Xanthosine <=> Alpha-D-Ribose 1-phosphate + Xanthine  (cytosol)
   Genes: k141_71_37

30. DUTP uridine 5'-phosphotransferase
   DUTP + Uridine => DUDP + UMP + H+  (cytosol)
   Genes: k141_127_59

31. Glutamyl-tRNA synthetase
   ATP + L-Glutamate + TRNA (Glu) => AMP + L-Glutamyl-tRNA(Glu) + Diphosphate  (cytosol)
   Genes: k141_112_8

32. 5-Methylcytosine aminohydrolase, EC 3.5.4.1
   5-Methylcytosine + H2O + H+ => Ammonium + Thymine  (cytosol)
   Genes: k141_130_127
   Rhea 30759, 30760; KEGG R01411; MetaNetX MNXR101425

33. Purine-nucleoside phosphorylase (Guanosine)
   Guanosine + Phosphate => Guanine + Alpha-D-Ribose 1-phosphate  (cytosol)
   Genes: k141_71_37

34. Thymidine kinase (ATP:thymidine)
   ATP + Thymidine => ADP + DTMP + H+  (cytosol)
   Genes: k141_130_89

35. UTP cytidine 5'-phosphotransferase
   Cytidine + UTP => CMP + UDP + H+  (cytosol)
   Genes: k141_127_59

36. DCTP uridine 5'-phosphotransferase
   DCTP + Uridine => DCDP + UMP + H+  (cytosol)
   Genes: k141_127_59

37. UTP uridine 5'-phosphotransferase
   Uridine + UTP => UDP + UMP + H+  (cytosol)
   Genes: k141_127_59

38. Uridine kinase (ATP:Uridine)
   ATP + Uridine => ADP + UMP + H+  (cytosol)
   Genes: k141_127_59

39. Uridine kinase (GTP:Uridine)
   GTP + Uridine => GDP + UMP + H+  (cytosol)
   Genes: k141_127_59

40. Uridine kinase (ITP:Uridine)
   ITP + Uridine => IDP + UMP + H+  (cytosol)
   Genes: k141_127_59

41. ITP cytidine 5'-phosphotransferase
   Cytidine + ITP => CMP + IDP + H+  (cytosol)
   Genes: k141_97_3

Subsystem: Nucleotide Metabolism